SRR9222249.asm1 (Gibbons-Lab/2021_microbiome_course_data): genome-scale metabolic model of an organism or community that the file does not name
File SRR9222249.asm1.xml.gz in the GitHub repository Gibbons-Lab/2021_microbiome_course_data.
Description: This model was built with CarveMe version 1.5.1

The model has 2327 reactions, 1382 metabolites and 735 genes. Metabolites by compartment: cytosol 944, periplasm 222, extracellular space 216.
The model file names no subsystems; reactions are grouped by the subsystem or pathway that their identifiers have in BiGG, VMH, KEGG or MetaCyc, so a group may be only a fragment of its pathway.

Subsystems (reactions, genes):
- Exchange and demand reactions: 210, 0
- Transport, Inner Membrane: 183, 75
- Transport: 129, 88
- Alternate Carbon Metabolism: 125, 109
- Cofactor and Prosthetic Group Biosynthesis: 123, 105
- Nucleotide Salvage Pathway: 109, 55
- Glycerophospholipid metabolism: 93, 12
- Transport, Outer Membrane Porin: 70, 7
- PHAs Metabolism: 67, 2
- Inorganic Ion Transport and Metabolism: 49, 51
- Reactions with no subsystem: 45, 32
- Cell Envelope Biosynthesis: 44, 31
- Transport, extracellular: 42, 28
- Amino Acid Metabolism: 36, 25
- Arginine and proline metabolism: 33, 26
- Oxidative Phosphorylation: 33, 31
- Nucleotide Metabolism: 31, 12
- Glycolysis / Gluconeogenesis: 29, 51
- Transport, Outer Membrane: 28, 10
- Membrane Lipid Metabolism: 28, 13
- Purine and Pyrimidine Biosynthesis: 28, 34
- Methionine Metabolism: 26, 17
- Valine, leucine, and isoleucine metabolism: 22, 21
- Histidine metabolism: 21, 16
- Pyruvate metabolism: 21, 30
- Pyrimidine metabolism: 21, 7
- Cofactor and Prosthetic Group Metabolism: 20, 21
- Murein Recycling: 19, 12
- Amino acids and related molecules: 19, 14
- Tyrosine, Tryptophan, and Phenylalanine Metabolism: 19, 25
- Fatty Acid Metabolism: 18, 11
- Folate Metabolism: 18, 21
- Butanoate metabolism: 17, 16
- Threonine and Lysine Metabolism: 17, 27
- Cysteine Metabolism: 16, 24
- Citric Acid Cycle: 16, 18
- Transport, solvent extrusion: 16, 7
- Pentose phosphate pathway: 15, 17
- Murein Biosynthesis: 15, 9
- Nitrogen metabolism: 14, 11
- Glycine and Serine Metabolism: 13, 21
- Lipid Metabolism: 12, 7
- ATP-driven transport: 11, 9
- Iron uptake and metabolism: 11, 10
- Starch and sucrose metabolism: 11, 6
- Xenobiotic tolerance: 11, 3
- Purine metabolism: 10, 6
- Valine, leucine and isoleucine degradation: 10, 10
- Glycine, serine and threonine metabolism: 9, 11
- Alanine and Aspartate Metabolism: 9, 16
- Glutamate metabolism: 9, 15
- Fructose and mannose metabolism: 8, 8
- Carbohydrates and related molecules: 8, 5
- Metabolite Repair: 8, 2
- Nucleotides and nucleic acids: 7, 4
- Carbohydrate Metabolism: 7, 4
- Lysine biosynthesis: 7, 4
- Methylglyoxal Metabolism: 7, 9
- Energy Production and Conversion: 7, 6
- NAD Metabolism: 7, 6
- Fatty acid activation: 7, 8
- Secondary transporters: 6, 5
- Selenoamino acid metabolism: 6, 6
- Vitamins and Cofactor Biosynthesis: 6, 4
- Nucleotides: 6, 6
- Redox Metabolism: 6, 6
- Galactose metabolism: 6, 6
- Folate biosynthesis: 6, 2
- Polyprenyl Metabolism: 6, 3
- Central Metabolism: 6, 10
- Lipids: 5, 6
- Fatty Acid Degradation: 5, 9
- Propanoate metabolism: 5, 7
- TCA cycle: 5, 9
- Phenylalanine, tyrosine and tryptophan biosynthesis: 5, 4
- Energy Metabolism: 5, 8
- Anaplerotic Reactions: 5, 5
- Alginate biosynthesis: 4, 2
- Heavy Metal Tolerance: 4, 3
- Glyoxylate and dicarboxylate metabolism: 4, 6
- Pyrimidine catabolism: 4, 3
- Fatty acid synthesis: 4, 6
- Xylan Metabolism: 4, 2
- Glyoxylate Metabolism: 4, 3
- Transport, ABC system: 3, 5
- Amino acid metabolism: Valine, Leucine and Isoleucine biosynthesis: 3, 3
- Riboflavin metabolism: 3, 4
- Stickland Reaction: 3, 3
- Glycerolipid metabolism: 3, 8
- Vitamin B12 and protoheme metabolism: 3, 2
- Nicotinate and nicotinamide metabolism: 3, 1
- Alternate Carbon and Nitrogen source, Amines and Polyamines Metabolism: 3, 2
- Membrane bioenergetics: 3, 5
- One carbon pool by folate: 3, 4
- Terpenoid backbone biosynthesis: 3, 3
- Respiratory chain: 3, 5
- Mannan Metabolism: 3, 1
- Vitamin B6 metabolism: 3, 2
- Glycolysis: 2, 2
- Pantothenate and CoA biosynthesis: 2, 2
- Ubiquinone and other terpenoid-quinone biosynthesis: 2, 2
- aminophosphonate metabolism: 2, 2
- Phosphonate and phosphinate metabolism: 2, 2
- Coenzymes and prosthetic groups: 2, 2
- Purine metabolism (De novo): 2, 2
- Sulfur metabolism: 2, 2
- Transport of unknown mechanism: 2, 0
- Aromatic Compound degradation: 2, 1
- ROS Detoxification: 2, 2
- Oxidoreduction of electron transfer metabolites: 2, 4
- Lysine metabolism: 2, 1
- Glucan Metabolism: 2, 3
- Glutathione metabolism: 2, 1
- Nitrite metabolism: 2, 2
- Cell Wall/Membrane/Envelope Metabolism: 2, 2
- Biomass and maintenance functions: 2, 2
- Gluconeogenesis: 2, 2
- Inorganic polyphosphates metabolism: 2, 1
- Aminosugar metabolism: 2, 6
- 1 2 Propanediol Catabolism: 1, 0
- Alternate Carbon: 1, 1
- Urea cycle and metabolism of amino groups: 1, 2
- Cofactor and Prosthetic Group Biosynthesis, Thiamine Metabolism: 1, 0
- PHB byosynthesis: 1, 1
- Pentose and glucuronate interconversions: 1, 1
- Alternate Carbon, Butanediol Metabolism: 1, 2
- Pyruvate Met: 1, 1
- Vitamins & Cofactor Biosynthesis: 1, 1
- Thiamine metabolism: 1, 1
- Amino acid metabolism: Cysteine and Methionine metabolism: 1, 2
- IMP Biosynthesis: 1, 1
- Ubiquinone Biosynthesis: 1, 1
- beta-Alanine metabolism: 1, 1
- Urea cycle/amino group metabolism: 1, 1
- ARG transport: 1, 1
- Alanine, aspartate and glutamate metabolism: 1, 1
- Cell Envelope Biosynthesis, Cellulose Metabolism: 1, 1
- Alternate Carbon and Nitrogen source, Nucleotide Metabolism: 1, 0
- Other Amino Acid Metabolism: 1, 1
- Alternate Carbon and Nitrogen source, D Amino acids Metabolism: 1, 0
- Alternate Carbon and Nitrogen source, Ectoine Metabolism: 1, 1
- Pyrimidine Biosynthesis: 1, 1
- Alternate Carbon, Ascorbate and Aldarate Metabolism: 1, 1
- Methionine Salvage: 1, 0
- Methane metabolism: 1, 3
- Phosphate and sulfur: 1, 0
- Photosynthesis: 1, 1
- Cholesterol metabolism: 1, 3
- Lysine degradation: 1, 0
- Photorespiration/Glyoxylate Degredation: 1, 1
- Calvin cycle/Pentose phosphate pathway: 1, 1
- Hydrogen production: 1, 3
- Teichoic acid biosynthesis: 1, 1
- Sulfite metabolism: 1, 0
- Citrate cycle (TCA cycle): 1, 1
- Fatty acid elongation: 1, 5
- Laminarine Metabolism: 1, 2
- Membrane Metabolism: 1, 1
- Cofactor and Prosthetic Group Biosynthesis, Terpenoid backbone biosynthesis: 1, 1
- Inositol phosphate metabolism: 1, 0
- Cofactor biosynthesis: Folate biosynthesis: 1, 1
- Other: 1, 0
- Porphyrin and chlorophyll metabolism: 1, 1
- CoA Biosynthesis: 1, 1
- Translation: 1, 2
- Pyridoxine Metabolism: 1, 1
- Raffinose Metabolism: 1, 1
- Glycogen and sucrose metabolism: 1, 1
- FUM transport: 1, 1
- Tryptophan metabolism: 1, 3
- Channel-type facilitator: 1, 4

Biomass reaction Biomass reaction: 0.000223 10-Formyltetrahydrofolate + 0.513689 L-Alanine + 0.000223 S-Adenosyl-L-methionine + 0.295792 L-Arginine + 0.241055 L-Asparagine + 0.241055 L-Aspartate + 54.1248 ATP + 0.005205 Calcium + 0.005205 Chloride + 0.000576 Coenzyme A + 0.0001 Co2+ + 0.133508 CTP + 0.000709 Copper + 0.09158 L-Cysteine + 0.026166 DATP + 0.027017 DCTP + 0.027017 DGTP + 0.026166 DTTP + 0.000223 Flavin adenine dinucleotide oxidized + 0.006715 Fe2+ + 0.007808 Iron (Fe3+) + 0.26316 L-Glutamine + 0.26316 L-Glutamate + 0.612638 Glycine + 0.215096 GTP + 48.6015 H2O + 0.094738 L-Histidine + 0.290529 L-Isoleucine + 0.195193 Potassium + 0.450531 L-Leucine + 0.343161 L-Lysine + 0.153686 L-Methionine + 0.008675 Magnesium + 0.000223 5,10-Methylenetetrahydrofolate + 0.000691 Manganese + 0.0001 Menaquinol 8 + 0.001831 Nicotinamide adenine dinucleotide + 0.000447 Nicotinamide adenine dinucleotide phosphate + 0.185265 L-Phenylalanine + 0.221055 L-Proline + 0.000223 Pyridoxal 5'-phosphate + 0.000223 Riboflavin C17H20N4O6 + 0.215792 L-Serine + 0.004338 Sulfate + 0.000223 5,6,7,8-Tetrahydrofolate + 0.000223 Thiamine diphosphate + 0.253687 L-Threonine + 0.056843 L-Tryptophan + 0.137896 L-Tyrosine + 0.1 Undecaprenyl-diphospho-N-acetylmuramoyl-(N-acetylglucosamine)-L-ala-D-glu-meso-2,6-diaminopimeloyl-D-ala-D-ala + 0.144104 UTP + 0.423162 L-Valine + 0.000341 Zinc => 53.95 ADP + 53.95 H+ + 53.9457 Phosphate + 0.773903 Diphosphate